A KEGG organism pathway
Organism: Actinomyces respiraculi (Prokaryotes > Bacteria > Actinomycetota > Actinomyces)
The steps and any description are KEGG's general ones. This genome's genes are matched to them by orthology.

[Reaction sequence 1]
1) ADP => dADP. dADP + Thioredoxin disulfide + H2O <=> Thioredoxin + ADP (R02017, EC 1.17.4.1). Catalysed by ribonucleoside-diphosphate reductase alpha chain: nrdE (ID810_11900); ribonucleoside-diphosphate reductase beta chain: nrdF (ID810_11875).
2) dADP <=> dATP. ATP + dADP <=> ADP + dATP (R01137, EC 2.7.4.6). Catalysed by nucleoside-diphosphate kinase: ndk (ID810_04580).
3) New starting compound: GDP => dGDP. dGDP + Thioredoxin disulfide + H2O <=> GDP + Thioredoxin (R02019, EC 1.17.4.1). Catalysed by ribonucleoside-diphosphate reductase alpha chain: nrdE; ribonucleoside-diphosphate reductase beta chain: nrdF.
4) dGDP <=> dGTP. ATP + dGDP <=> ADP + dGTP (R01857, EC 2.7.4.6). Catalysed by nucleoside-diphosphate kinase: ndk.
5) New starting compound: CDP => dCDP. dCDP + Thioredoxin disulfide + H2O <=> Thioredoxin + CDP (R02024, EC 1.17.4.1). Catalysed by ribonucleoside-diphosphate reductase alpha chain: nrdE; ribonucleoside-diphosphate reductase beta chain: nrdF.
6) dCDP <=> dCTP. ATP + dCDP <=> ADP + dCTP (R02326, EC 2.7.4.6). Catalysed by nucleoside-diphosphate kinase: ndk.
7) New starting compound: UDP <=> dUDP. dUDP + Thioredoxin disulfide + H2O <=> Thioredoxin + UDP (R02018, EC 1.17.4.1). Catalysed by ribonucleoside-diphosphate reductase alpha chain: nrdE; ribonucleoside-diphosphate reductase beta chain: nrdF.
8) dUDP <=> dUTP. ATP + dUDP <=> ADP + dUTP (R02331, EC 2.7.4.6). Catalysed by nucleoside-diphosphate kinase: ndk.

[Reaction sequence 2]
1) IMP => Xanthosine 5'-phosphate. IMP + NAD+ + H2O <=> Xanthosine 5'-phosphate + NADH + H+ (R01130, EC 1.1.1.205). Catalysed by IMP dehydrogenase: ID810_09215, guaB (ID810_09310).
2) Xanthosine 5'-phosphate => GMP. ATP + Xanthosine 5'-phosphate + Ammonia <=> AMP + Diphosphate + GMP (R01230, EC 6.3.5.2). Catalysed by GMP synthase (glutamine-hydrolysing): ID810_07140, guaA (ID810_09020), guaA (ID810_09030), ID810_11785. Alternatively: ATP + Xanthosine 5'-phosphate + L-Glutamine + H2O <=> AMP + Diphosphate + GMP + L-Glutamate (R01231, EC 6.3.5.2). Catalysed by GMP synthase (glutamine-hydrolysing): ID810_07140, guaA, ID810_11785.
3) GMP <=> GDP. ATP + GMP <=> ADP + GDP (R00332, EC 2.7.4.8). Catalysed by guanylate kinase: gmk (ID810_06070).
4) GDP <=> GTP. ATP + GDP <=> ADP + GTP (R00330, EC 2.7.4.6). Catalysed by nucleoside-diphosphate kinase: ndk.

[Reaction sequence 3]
1) IMP => N6-(1,2-Dicarboxyethyl)-AMP. GTP + IMP + L-Aspartate <=> GDP + Orthophosphate + N6-(1,2-Dicarboxyethyl)-AMP (R01135, EC 6.3.4.4). Catalysed by adenylosuccinate synthase: ID810_10770.
2) N6-(1,2-Dicarboxyethyl)-AMP => AMP. N6-(1,2-Dicarboxyethyl)-AMP <=> Fumarate + AMP (R01083, EC 4.3.2.2). Catalysed by adenylosuccinate lyase: purB (ID810_00250).
3) AMP <=> ADP. ATP + AMP <=> 2 ADP (R00127, EC 2.7.4.3). Catalysed by adenylate kinase: ID810_09495.
4) ADP <=> ATP. ATP + NDP <=> ADP + Nucleoside triphosphate (R00331, EC 2.7.4.6). Catalysed by nucleoside-diphosphate kinase: ndk.

[Reaction sequence 4 (genes listed for only part of it)]
1) UDP <=> dUDP. Reaction R02018 (nrdE, nrdF), as in step 7 of reaction sequence 1.
2) dUDP <=> dUTP. Reaction R02331 (ndk), as in step 8 of reaction sequence 1.
3) dUTP => dUMP. Reaction R02100. No gene is listed for this step.
4) dUMP => dTMP. dUMP + 5,10-Methylenetetrahydrofolate <=> Dihydrofolate + dTMP (R02101, EC 2.1.1.45). Catalysed by thymidylate synthase: ID810_03605.
5) dTMP => dTDP. ATP + dTMP <=> ADP + dTDP (R02094, EC 2.7.4.9). Catalysed by dTMP kinase: tmk (ID810_11365).
6) dTDP <=> dTTP. ATP + dTDP <=> ADP + dTTP (R02093, EC 2.7.4.6). Catalysed by nucleoside-diphosphate kinase: ndk.

[Reaction sequence 5 (genes listed for only part of it)]
1) UMP <=> UDP. ATP + UMP <=> ADP + UDP (R00158, EC 2.7.4.22). Catalysed by uridylate kinase: ID810_04770.
2) UDP <=> UTP. ATP + UDP <=> ADP + UTP (R00156, EC 2.7.4.6). Catalysed by nucleoside-diphosphate kinase: ndk.
3) UTP => CTP. Reaction R00571 or R00573. No gene is listed for this step.
4) CTP <=> CDP. ATP + CDP <=> ADP + CTP (R00570, EC 2.7.4.6). Catalysed by nucleoside-diphosphate kinase: ndk.

[Further reactions]
- Adenosine => Inosine. Adenosine + H2O <=> Inosine + Ammonia (R01560, EC 3.5.4.4). Catalysed by adenosine deaminase: ID810_09880; purine-nucleoside/S-methyl-5'-thioadenosine phosphorylase / adenosine deaminase: ID810_05070.
- Inosine <=> Hypoxanthine. Inosine + Orthophosphate <=> Hypoxanthine + alpha-D-Ribose 1-phosphate (R01863, EC 2.4.2.1). Catalysed by purine-nucleoside phosphorylase: ID810_11790; purine-nucleoside phosphorylase: deoD (ID810_07590); purine-nucleoside/S-methyl-5'-thioadenosine phosphorylase / adenosine deaminase: ID810_05070.
- Guanosine <=> Guanine. Guanosine + Orthophosphate <=> Guanine + alpha-D-Ribose 1-phosphate (R02147, EC 2.4.2.1). Catalysed by purine-nucleoside phosphorylase: ID810_11790; purine-nucleoside phosphorylase: deoD; purine-nucleoside/S-methyl-5'-thioadenosine phosphorylase / adenosine deaminase: ID810_05070.
- Adenine <=> AMP. AMP + Diphosphate <=> Adenine + 5-Phospho-alpha-D-ribose 1-diphosphate (R00190, EC 2.4.2.7). Catalysed by adenine phosphoribosyltransferase: ID810_05885.
- Hypoxanthine => IMP. IMP + Diphosphate <=> Hypoxanthine + 5-Phospho-alpha-D-ribose 1-diphosphate (R01132, EC 2.4.2.8). Catalysed by hypoxanthine phosphoribosyltransferase: hpt (ID810_10395).
- GMP => IMP. IMP + Ammonia + NADP+ <=> GMP + NADPH + H+ (R01134, EC 1.7.1.7). Catalysed by GMP reductase: ID810_00550.
- dGTP => Deoxyguanosine. dGTP + H2O <=> Deoxyguanosine + Triphosphate (R01856, EC 3.1.5.1). Catalysed by dGTPase: ID810_05545.
- Deoxyguanosine <=> Guanine. Deoxyguanosine + Orthophosphate <=> Guanine + 2-Deoxy-D-ribose 1-phosphate (R01969, EC 2.4.2.1). Catalysed by purine-nucleoside phosphorylase: ID810_11790; purine-nucleoside phosphorylase: deoD.
- Guanine => GMP. GMP + Diphosphate <=> Guanine + 5-Phospho-alpha-D-ribose 1-diphosphate (R01229, EC 2.4.2.8). Catalysed by hypoxanthine phosphoribosyltransferase: hpt.
- dGMP <=> dGDP. ATP + dGMP <=> ADP + dGDP (R02090, EC 2.7.4.8). Catalysed by guanylate kinase: gmk.
- Uracil => UMP. UMP + Diphosphate <=> Uracil + 5-Phospho-alpha-D-ribose 1-diphosphate (R00966, EC 2.4.2.9). Catalysed by uracil phosphoribosyltransferase: upp (ID810_11840); pyrimidine operon attenuation protein / uracil phosphoribosyltransferase: pyrR (ID810_06035).
- Cytidine => Uridine. Cytidine + H2O <=> Uridine + Ammonia (R01878, EC 3.5.4.5). Catalysed by cytidine deaminase: ID810_04020.
- dUMP => dUDP. ATP + dUMP <=> ADP + dUDP (R02098, EC 2.7.4.9). Catalysed by dTMP kinase: tmk.
- Deoxyuridine => dUMP. ATP + Deoxyuridine <=> ADP + dUMP (R02099, EC 2.7.1.21). Catalysed by thymidine kinase: ID810_06800.
- Deoxycytidine => Deoxyuridine. Deoxycytidine + H2O <=> Deoxyuridine + Ammonia (R02485, EC 3.5.4.5). Catalysed by cytidine deaminase: ID810_04020.
- Thymidine => dTMP. ATP + Thymidine <=> ADP + dTMP (R01567, EC 2.7.1.21). Catalysed by thymidine kinase: ID810_06800.
- Thymidine <=> Thymine. Thymidine + Orthophosphate <=> Thymine + 2-Deoxy-D-ribose 1-phosphate (R01570, EC 2.4.2.4). Catalysed by thymidine phosphorylase: ID810_04025.
- dTTP => dTMP. dTTP + H2O <=> dTMP + Diphosphate (R11323, EC 3.6.1.-). Catalysed by nucleoside triphosphate pyrophosphatase: maf (ID810_02090).
- Adenosine <=> Adenine. Adenosine + Orthophosphate <=> Adenine + alpha-D-Ribose 1-phosphate (R01561, EC 2.4.2.1). Catalysed by purine-nucleoside phosphorylase: ID810_11790; purine-nucleoside phosphorylase: deoD; purine-nucleoside/S-methyl-5'-thioadenosine phosphorylase / adenosine deaminase: ID810_05070.
- Xanthine => Xanthosine 5'-phosphate. Xanthosine 5'-phosphate + Diphosphate <=> Xanthine + 5-Phospho-alpha-D-ribose 1-diphosphate (R02142, EC 2.4.2.8). Catalysed by hypoxanthine phosphoribosyltransferase: hpt.
- Xanthosine <=> Xanthine. Xanthosine + Orthophosphate <=> Xanthine + alpha-D-Ribose 1-phosphate (R02297, EC 2.4.2.1). Catalysed by purine-nucleoside phosphorylase: ID810_11790; purine-nucleoside phosphorylase: deoD.
- ATP => dATP. ATP + Formate <=> dATP + CO2 + H2O (R11634, EC 1.1.98.6). Catalysed by ribonucleoside-triphosphate reductase (formate): ID810_00745.
- GTP => dGTP. GTP + Formate <=> dGTP + CO2 + H2O (R11633, EC 1.1.98.6). Catalysed by ribonucleoside-triphosphate reductase (formate): ID810_00745.
- UTP => UMP. UTP + H2O <=> UMP + Diphosphate (R00662, EC 3.6.1.-). Catalysed by nucleoside triphosphate pyrophosphatase: maf.
- UTP => dUTP. UTP + Formate <=> dUTP + CO2 + H2O (R11635, EC 1.1.98.6). Catalysed by ribonucleoside-triphosphate reductase (formate): ID810_00745.
- CTP => CMP. CTP + H2O <=> CMP + Diphosphate (R00515, EC 3.6.1.-). Catalysed by nucleoside triphosphate pyrophosphatase: maf.
- CTP => dCTP. CTP + Formate <=> dCTP + CO2 + H2O (R11636, EC 1.1.98.6). Catalysed by ribonucleoside-triphosphate reductase (formate): ID810_00745.
- XTP => Xanthosine 5'-phosphate. XTP + H2O <=> Xanthosine 5'-phosphate + Diphosphate (R02720, EC 3.6.1.66). Catalysed by XTP/dITP diphosphohydrolase: rdgB (ID810_08525).
- dIDP <=> dITP. ATP + dIDP <=> ADP + dITP (R03530, EC 2.7.4.6). Catalysed by nucleoside-diphosphate kinase: ndk.
- dITP => 2'-Deoxyinosine 5'-phosphate. dITP + H2O <=> 2'-Deoxyinosine 5'-phosphate + Diphosphate (R03531, EC 3.6.1.66). Catalysed by XTP/dITP diphosphohydrolase: rdgB.
- Deoxyinosine <=> Hypoxanthine. Deoxyinosine + Orthophosphate <=> Hypoxanthine + 2-Deoxy-D-ribose 1-phosphate (R02748, EC 2.4.2.1). Catalysed by purine-nucleoside phosphorylase: ID810_11790; purine-nucleoside phosphorylase: deoD.
- IDP <=> ITP. ATP + IDP <=> ADP + ITP (R00722, EC 2.7.4.6). Catalysed by nucleoside-diphosphate kinase: ndk.
- dAMP <=> dADP. ATP + dAMP <=> ADP + dADP (R01547, EC 2.7.4.3). Catalysed by adenylate kinase: ID810_09495.
- Deoxyadenosine => Deoxyinosine. Deoxyadenosine + H2O <=> Deoxyinosine + Ammonia (R02556, EC 3.5.4.4). Catalysed by adenosine deaminase: ID810_09880.
- Deoxyadenosine <=> Adenine. Deoxyadenosine + Orthophosphate <=> Adenine + 2-Deoxy-D-ribose 1-phosphate (R02557, EC 2.4.2.1). Catalysed by purine-nucleoside phosphorylase: ID810_11790; purine-nucleoside phosphorylase: deoD.

Name of this pathway: Nucleotide metabolism - Actinomyces respiraculi
KEGG pathway arep01232
Class: Pathway map

[Modules complete in this genome]
- Adenine ribonucleotide biosynthesis, IMP => ADP,ATP (M00049)
- Guanine ribonucleotide biosynthesis, IMP => GDP,GTP (M00050)
- Deoxyribonucleotide biosynthesis, ADP/GDP/CDP/UDP => dATP/dGTP/dCTP/dUTP (M00053)
